Pathway: 2-Oxocarboxylic acid metabolism - Haliangium ochraceum
KEGG pathway hoh01210
Organism: Haliangium ochraceum (Prokaryotes > Bacteria > Myxococcota > Haliangium)
Genes are placed on KEGG's reference pathway by orthology. The organism may not use every step.
Class: Pathway map

2-Oxocarboxylic acids, also called 2-oxo acids and alpha-keto acids, are the most elementary set of metabolites that includes pyruvate (2-oxopropanoate), 2-oxobutanoate, oxaloacetate (2-oxosuccinate) and 2-oxoglutarate. This diagram illustrates the architecture of chain extension and modification reaction modules for 2-oxocarboxylic acids. The chain extension module RM001 is a tricarboxylic pathway where acetyl-CoA derived carbon is used to extend the chain length by one. The chain modification modules RM002 (including RM032) and RM033, together with a reductive amination step (RC00006 or RC00036), generate basic and branched-chain amino acids, respectively. The modification module RM030 is used in the biosynthesis of glucosinolates, a class of plant secondary metabolites, for conversion to oxime followed by addition of thio-glucose moiety. Furthermore, the chain extension from 2-oxoadipate to 2-oxosuberate is followed by coenzyme B biosynthesis in methonogenic archaea.

## Citrate cycle, first carbon oxidation, oxaloacetate => 2-oxoglutarate (module M00010, complete in this genome)
1. Oxaloacetate + Acetyl-CoA => Citrate. Citrate + CoA <=> Acetyl-CoA + H2O + Oxaloacetate (R00351, EC 2.3.3.1). Catalysed by citrate synthase: Hoch_3584, Hoch_4737.
2. Citrate => Isocitrate. Citrate <=> cis-Aconitate + H2O (R01325, EC 4.2.1.3). Catalysed by aconitate hydratase: Hoch_6684. Then: Isocitrate <=> cis-Aconitate + H2O (R01900, EC 4.2.1.3). Catalysed by aconitate hydratase: Hoch_6684. Alternatively: Citrate <=> Isocitrate (R01324, EC 4.2.1.3). Catalysed by aconitate hydratase: Hoch_6684.
3. Isocitrate => 2-Oxoglutarate. Isocitrate + NADP+ <=> Oxalosuccinate + NADPH + H+ (R01899, EC 1.1.1.42). Catalysed by isocitrate dehydrogenase: Hoch_1645. Then: Oxalosuccinate <=> 2-Oxoglutarate + CO2 (R00268, EC 1.1.1.42). Catalysed by isocitrate dehydrogenase: Hoch_1645. Alternatively: Isocitrate + NADP+ <=> 2-Oxoglutarate + CO2 + NADPH + H+ (R00267, EC 1.1.1.42). Catalysed by isocitrate dehydrogenase: Hoch_1645. Alternatively: Isocitrate + NAD+ <=> 2-Oxoglutarate + CO2 + NADH + H+ (R00709, EC 1.1.1.41). Catalysed by isocitrate dehydrogenase (NAD+): Hoch_0287.

## Ornithine biosynthesis, glutamate => ornithine (module M00028, partly present)
1. L-Glutamate => N-Acetyl-L-glutamate. Reaction R00259. No gene is listed for this step.
2. N-Acetyl-L-glutamate => N-Acetyl-L-glutamate 5-phosphate. ATP + N-Acetyl-L-glutamate <=> ADP + N-Acetyl-L-glutamate 5-phosphate (R02649, EC 2.7.2.8). Catalysed by acetylglutamate kinase: Hoch_4935; N-acetyl-gamma-glutamyl-phosphate reductase / acetylglutamate kinase: Hoch_4300.
3. N-Acetyl-L-glutamate 5-phosphate => N-Acetyl-L-glutamate 5-semialdehyde. N-Acetyl-L-glutamate 5-semialdehyde + Orthophosphate + NADP+ <=> N-Acetyl-L-glutamate 5-phosphate + NADPH + H+ (R03443, EC 1.2.1.38). Catalysed by N-acetyl-gamma-glutamyl-phosphate reductase / acetylglutamate kinase: Hoch_4300.
4. N-Acetyl-L-glutamate 5-semialdehyde => N-Acetylornithine. N-Acetylornithine + 2-Oxoglutarate <=> N-Acetyl-L-glutamate 5-semialdehyde + L-Glutamate (R02283, EC 2.6.1.11). Catalysed by acetylornithine/N-succinyldiaminopimelate aminotransferase: Hoch_0395.
5. N-Acetylornithine => L-Ornithine. N-Acetylornithine + H2O <=> Acetate + L-Ornithine (R00669, EC 3.5.1.16). Catalysed by acetylornithine deacetylase: Hoch_2538.

## Ectoine biosynthesis, aspartate => ectoine (module M00033, partly present)
1. L-Aspartate => 4-Phospho-L-aspartate. ATP + L-Aspartate <=> ADP + 4-Phospho-L-aspartate (R00480, EC 2.7.2.4). Catalysed by aspartate kinase: Hoch_1786, Hoch_4360, Hoch_4947, Hoch_6167, Hoch_6475.
2. 4-Phospho-L-aspartate => L-Aspartate 4-semialdehyde. L-Aspartate 4-semialdehyde + Orthophosphate + NADP+ <=> 4-Phospho-L-aspartate + NADPH + H+ (R02291, EC 1.2.1.11). Catalysed by aspartate-semialdehyde dehydrogenase: Hoch_2542, Hoch_4359, Hoch_6171.
3. L-Aspartate 4-semialdehyde => L-2,4-Diaminobutanoate. L-Glutamate + L-Aspartate 4-semialdehyde <=> 2-Oxoglutarate + L-2,4-Diaminobutanoate (R06977, EC 2.6.1.76). Catalysed by diaminobutyrate-2-oxoglutarate transaminase: Hoch_4363, Hoch_6164.
4. L-2,4-Diaminobutanoate => N(gamma)-Acetyldiaminobutyrate. Reaction R06978. No gene is listed for this step.
5. N(gamma)-Acetyldiaminobutyrate => Ectoine. N(gamma)-Acetyldiaminobutyrate <=> H2O + Ectoine (R06979, EC 4.2.1.108). Catalysed by L-ectoine synthase: Hoch_2621.

## Further reactions
* Pyruvate => (S)-2-Acetolactate. (S)-2-Acetolactate + CO2 <=> 2 Pyruvate (R00226, EC 2.2.1.6). Catalysed by acetolactate synthase I/II/III large subunit: Hoch_5290.
* 3-Methyl-2-oxobutanoic acid <=> L-Valine. L-Valine + 2-Oxoglutarate <=> 3-Methyl-2-oxobutanoic acid + L-Glutamate (R01214, EC 2.6.1.42). Catalysed by branched-chain amino acid aminotransferase: Hoch_1085, Hoch_3033, Hoch_3367, Hoch_6151, Hoch_6535.
* 2-Oxobutanoate => (S)-2-Aceto-2-hydroxybutanoate. Pyruvate + 2-Oxobutanoate <=> (S)-2-Aceto-2-hydroxybutanoate + CO2 (R08648, EC 2.2.1.6). Catalysed by acetolactate synthase I/II/III large subunit: Hoch_5290.
* (S)-3-Methyl-2-oxopentanoic acid <=> L-Isoleucine. L-Isoleucine + 2-Oxoglutarate <=> (S)-3-Methyl-2-oxopentanoic acid + L-Glutamate (R02199, EC 2.6.1.42). Catalysed by branched-chain amino acid aminotransferase: Hoch_1085, Hoch_3033, Hoch_3367, Hoch_6151, Hoch_6535.
* LysW-gamma-L-alpha-aminoadipyl 6-phosphate => LysW-gamma-L-alpha-aminoadipate 6-semialdehyde. LysW-gamma-L-alpha-aminoadipyl 6-phosphate + NADPH + H+ <=> LysW-gamma-L-alpha-aminoadipate 6-semialdehyde + NADP+ + Orthophosphate (R09777, EC 1.2.1.103). Catalysed by [amino group carrier protein]-6-phospho-L-2-aminoadipate/5-phospho-L-glutamate reductase: Hoch_4934.
* LysW-L-glutamyl 5-phosphate => LysW-L-glutamate 5-semialdehyde. LysW-L-glutamyl 5-phosphate + NADPH + H+ <=> LysW-L-glutamate 5-semialdehyde + NADP+ + Orthophosphate (R10931, EC 1.2.1.106). Catalysed by [amino group carrier protein]-6-phospho-L-2-aminoadipate/5-phospho-L-glutamate reductase: Hoch_4934.
* (R)-2-Methylmalate => 2-Methylmaleate. (R)-2-Methylmalate <=> 2-Methylmaleate + H2O (R03896, EC 4.2.1.35). Catalysed by 3-isopropylmalate/(R)-2-methylmalate dehydratase large subunit: Hoch_0166, Hoch_4481.
* 2-Methylmaleate => D-erythro-3-Methylmalate. 2-Methylmaleate + H2O <=> D-erythro-3-Methylmalate (R03898, EC 4.2.1.35). Catalysed by 3-isopropylmalate/(R)-2-methylmalate dehydratase large subunit: Hoch_0166, Hoch_4481.
* D-erythro-3-Methylmalate => 2-Oxobutanoate. 2-Oxobutanoate + CO2 + NADH + H+ <=> D-erythro-3-Methylmalate + NAD+ (R00994, EC 1.1.1.85). Catalysed by 3-isopropylmalate dehydrogenase: Hoch_6339.
* alpha-Isopropylmalate => 2-Isopropylmaleate. alpha-Isopropylmalate <=> 2-Isopropylmaleate + H2O (R03968, EC 4.2.1.33). Catalysed by 3-isopropylmalate/(R)-2-methylmalate dehydratase large subunit: Hoch_0166, Hoch_4481.
* 2-Isopropylmaleate => (2R,3S)-3-Isopropylmalate. (2R,3S)-3-Isopropylmalate <=> 2-Isopropylmaleate + H2O (R04001, EC 4.2.1.33). Catalysed by 3-isopropylmalate/(R)-2-methylmalate dehydratase large subunit: Hoch_0166, Hoch_4481.
* (2R,3S)-3-Isopropylmalate => (2S)-2-Isopropyl-3-oxosuccinate. (2R,3S)-3-Isopropylmalate + NAD+ <=> (2S)-2-Isopropyl-3-oxosuccinate + NADH + H+ (R04426, EC 1.1.1.85). Catalysed by 3-isopropylmalate dehydrogenase: Hoch_6339.
* 2-Oxoglutarate <=> L-Glutamate. L-Alanine + 2-Oxoglutarate <=> Pyruvate + L-Glutamate (R00258, EC 2.6.1.2). Catalysed by alanine-synthesizing transaminase: Hoch_0374.
* Links 2-Oxoglutarate + L-Phenylalanine and L-Glutamate + Phenylpyruvate. L-Phenylalanine + 2-Oxoglutarate <=> Phenylpyruvate + L-Glutamate (R00694, EC 2.6.1.1). Catalysed by aspartate aminotransferase: Hoch_4968; aspartate aminotransferase: Hoch_5530.
* Links 2-Oxoglutarate + L-Tyrosine and L-Glutamate + 3-(4-Hydroxyphenyl)pyruvate. L-Tyrosine + 2-Oxoglutarate <=> 3-(4-Hydroxyphenyl)pyruvate + L-Glutamate (R00734, EC 2.6.1.1). Catalysed by aspartate aminotransferase: Hoch_4968; aspartate aminotransferase: Hoch_5530.
* 2-Oxoglutarate => Succinyl-CoA. 2 Reduced ferredoxin + Succinyl-CoA + CO2 + 2 H+ <=> 2 Oxidized ferredoxin + 2-Oxoglutarate + CoA (R01197, EC 1.2.7.11, 1.2.7.3). Catalysed by 2-oxoglutarate/2-oxoacid ferredoxin oxidoreductase subunit alpha: Hoch_0072; 2-oxoglutarate/2-oxoacid ferredoxin oxidoreductase subunit beta: Hoch_0071.
* 2-Oxoglutarate => Succinyl-CoA. 2-Oxoglutarate + CoA + NAD+ <=> Succinyl-CoA + CO2 + NADH + H+ (R08549, EC 1.2.1.105). Catalysed by 2-oxoglutarate dehydrogenase E1 component: Hoch_4994; dihydrolipoyl dehydrogenase: Hoch_0240, Hoch_3234, Hoch_3705, Hoch_4996; 2-oxoglutarate dehydrogenase E2 component (dihydrolipoamide succinyltransferase): Hoch_4995.
* 2-Oxoadipate => Glutaryl-CoA. 2-Oxoadipate + CoA + NAD+ <=> Glutaryl-CoA + CO2 + NADH + H+ (R01933, EC 1.2.1.-). Catalysed by dihydrolipoyl dehydrogenase: Hoch_0240, Hoch_3234, Hoch_3705, Hoch_4996; 2-oxoglutarate dehydrogenase E2 component (dihydrolipoamide succinyltransferase): Hoch_4995.
* Pyruvate => Acetyl-CoA. Pyruvate + CoA + NAD+ <=> Acetyl-CoA + CO2 + NADH + H+ (R00209, EC 1.2.1.104). Catalysed by pyruvate dehydrogenase E1 component subunit alpha: Hoch_3237, Hoch_3708; pyruvate dehydrogenase E1 component subunit beta: Hoch_3236, Hoch_3707; dihydrolipoyl dehydrogenase: Hoch_0240, Hoch_3234, Hoch_3705, Hoch_4996; pyruvate dehydrogenase E2 component (dihydrolipoyllysine-residue acetyltransferase): Hoch_3235, Hoch_3706.
* Pyruvate => Acetyl-CoA. 2 Reduced ferredoxin + Acetyl-CoA + CO2 + 2 H+ <=> 2 Oxidized ferredoxin + Pyruvate + CoA (R01196, EC 1.2.7.11). Catalysed by 2-oxoglutarate/2-oxoacid ferredoxin oxidoreductase subunit alpha: Hoch_0072; 2-oxoglutarate/2-oxoacid ferredoxin oxidoreductase subunit beta: Hoch_0071.
* 3-Methyl-2-oxobutanoic acid => 2-Methylpropanoyl-CoA. 3-Methyl-2-oxobutanoic acid + CoA + NAD+ <=> 2-Methylpropanoyl-CoA + CO2 + NADH + H+ (R01210, EC 1.2.1.25). Catalysed by dihydrolipoyl dehydrogenase: Hoch_0240, Hoch_3234, Hoch_3705, Hoch_4996; 2-oxoisovalerate dehydrogenase E1 component: Hoch_2652.
* 2-Oxobutanoate <=> (S)-2-Aminobutanoate. (S)-2-Aminobutanoate + 2-Oxoglutarate <=> 2-Oxobutanoate + L-Glutamate (R10991, EC 2.6.1.42). Catalysed by branched-chain amino acid aminotransferase: Hoch_1085, Hoch_3033, Hoch_3367, Hoch_6151, Hoch_6535.
* (S)-3-Methyl-2-oxopentanoic acid => (S)-2-Methylbutanoyl-CoA. (S)-3-Methyl-2-oxopentanoic acid + CoA + NAD+ <=> (S)-2-Methylbutanoyl-CoA + CO2 + NADH + H+ (R03171, EC 1.2.1.25). Catalysed by dihydrolipoyl dehydrogenase: Hoch_0240, Hoch_3234, Hoch_3705, Hoch_4996; 2-oxoisovalerate dehydrogenase E1 component: Hoch_2652.
* Oxaloacetate <=> L-Aspartate. L-Aspartate + 2-Oxoglutarate <=> Oxaloacetate + L-Glutamate (R00355, EC 2.6.1.1). Catalysed by aspartate aminotransferase: Hoch_4968; aspartate aminotransferase: Hoch_5530.
* alpha-Isopropylmalate => (2R,3S)-3-Isopropylmalate. (2R,3S)-3-Isopropylmalate <=> alpha-Isopropylmalate (R10170, EC 4.2.1.33). Catalysed by 3-isopropylmalate/(R)-2-methylmalate dehydratase large subunit: Hoch_0166, Hoch_4481.
* (2R,3S)-3-Isopropylmalate => 4-Methyl-2-oxopentanoate. (2R,3S)-3-Isopropylmalate + NAD+ <=> 4-Methyl-2-oxopentanoate + CO2 + NADH + H+ (R10052, EC 1.1.1.85). Catalysed by 3-isopropylmalate dehydrogenase: Hoch_6339.
* 4-Methyl-2-oxopentanoate <=> L-Leucine. L-Leucine + 2-Oxoglutarate <=> 4-Methyl-2-oxopentanoate + L-Glutamate (R01090, EC 2.6.1.42). Catalysed by branched-chain amino acid aminotransferase: Hoch_1085, Hoch_3033, Hoch_3367, Hoch_6151, Hoch_6535.
* 4-Methyl-2-oxopentanoate => 3-Methylbutanoyl-CoA. 4-Methyl-2-oxopentanoate + CoA + NAD+ <=> 3-Methylbutanoyl-CoA + CO2 + NADH + H+ (R01651, EC 1.2.1.25). Catalysed by dihydrolipoyl dehydrogenase: Hoch_0240, Hoch_3234, Hoch_3705, Hoch_4996; 2-oxoisovalerate dehydrogenase E1 component: Hoch_2652.
* L-Alanine <=> Pyruvate. L-Alanine + Glyoxylate <=> Pyruvate + Glycine (R00369, EC 2.6.1.44). Catalysed by alanine-glyoxylate transaminase / serine-glyoxylate transaminase / serine-pyruvate transaminase: Hoch_1789.
* 2-(2'-Methylthio)ethylmalic acid <=> 3-(2'-Methylthio)ethylmalic acid (R08620, EC 4.2.1.170). Catalysed by 3-isopropylmalate/(R)-2-methylmalate dehydratase large subunit: Hoch_0166, Hoch_4481.
* Links 2-Oxo-5-methylthiopentanoic acid and Homomethionine. 2-Oxo-5-methylthiopentanoic acid + L-Amino acid <=> Homomethionine + 2-Oxo acid (R08622, EC 2.6.1.-). Catalysed by branched-chain amino acid aminotransferase: Hoch_1085, Hoch_3033, Hoch_3367, Hoch_6151, Hoch_6535.
* 2-(3'-Methylthio)propylmalic acid <=> 3-(3'-Methylthio)propylmalic acid (R08624, EC 4.2.1.170). Catalysed by 3-isopropylmalate/(R)-2-methylmalate dehydratase large subunit: Hoch_0166, Hoch_4481.
* Links 2-Oxo-6-methylthiohexanoic acid and Dihomomethionine. 2-Oxo-6-methylthiohexanoic acid + L-Amino acid <=> Dihomomethionine + 2-Oxo acid (R08626, EC 2.6.1.-). Catalysed by branched-chain amino acid aminotransferase: Hoch_1085, Hoch_3033, Hoch_3367, Hoch_6151, Hoch_6535.
* 2-(4'-Methylthio)butylmalic acid <=> 3-(4'-Methylthio)butylmalic acid (R08628, EC 4.2.1.170). Catalysed by 3-isopropylmalate/(R)-2-methylmalate dehydratase large subunit: Hoch_0166, Hoch_4481.
* 2-(5'-Methylthio)pentylmalic acid <=> 3-(5'-Methylthio)pentylmalic acid (R08634, EC 4.2.1.170). Catalysed by 3-isopropylmalate/(R)-2-methylmalate dehydratase large subunit: Hoch_0166, Hoch_4481.
* 2-(6'-Methylthio)hexylmalic acid <=> 3-(6'-Methylthio)hexylmalic acid (R08641, EC 4.2.1.170). Catalysed by 3-isopropylmalate/(R)-2-methylmalate dehydratase large subunit: Hoch_0166, Hoch_4481.
* 2-(7'-Methylthio)heptylmalic acid <=> 3-(7'-Methylthio)heptylmalic acid (R08645, EC 4.2.1.170). Catalysed by 3-isopropylmalate/(R)-2-methylmalate dehydratase large subunit: Hoch_0166, Hoch_4481.

## Modules complete in this genome
* Citrate cycle, first carbon oxidation, oxaloacetate => 2-oxoglutarate (M00010)
* Citrate cycle, second carbon oxidation, 2-oxoglutarate => oxaloacetate (M00011)
* Pyruvate oxidation, pyruvate => acetyl-CoA (M00307)

## Related pathways
* Citrate cycle (TCA cycle); Arginine biosynthesis; Alanine, aspartate and glutamate metabolism; Glycine, serine and threonine metabolism; Cysteine and methionine metabolism; Valine, leucine and isoleucine biosynthesis; Lysine biosynthesis; Lysine degradation; Pyruvate metabolism; Propanoate metabolism; Methane metabolism
